Path2Models BMID000000141670: Citrate cycle (TCA cycle)
Organism: Neorickettsia risticii (strain Illinois)
22 reactions and 19 genes.
The model assigns no subsystems; reactions are grouped by the KEGG pathway of their KEGG reaction, so a group may be only a fragment of its pathway. Arrows are two-way because the pipeline did not curate directions.

1. oxalosuccinate carboxy-lyase (2-oxoglutarate-forming), EC 1.1.1.41, 1.1.1.42, 4.1.1.-
   H(+) + oxalatosuccinate(3-) <-> CO(2) + 2-oxoglutarate  (intracellular)
   Genes: NRI_0168

2. R00621, EC 1.2.4.2
   2 H(+) + 2-oxoglutarate + Thiamine diphosphate <-> CO(2) + 3-Carboxy-1-hydroxypropyl-ThPP  (intracellular)
   Genes: NRI_0553 or NRI_0438 or NRI_0525 or NRI_0648

3. R03316, EC 1.2.4.2
   [Dihydrolipoyllysine-residue succinyltransferase] S-succinyldihydrolipoyllysine + Thiamine diphosphate <-> 3-Carboxy-1-hydroxypropyl-ThPP + Enzyme N6-(lipoyl)lysine  (intracellular)
   Genes: NRI_0553 or NRI_0438 or NRI_0525 or NRI_0648

4. R03270, EC 1.2.4.1
   H(+) + [Dihydrolipoyllysine-residue acetyltransferase] S-acetyldihydrolipoyllysine + Thiamine diphosphate <-> 2-Hydroxyethyl-ThPP + Enzyme N6-(lipoyl)lysine  (intracellular)
   Genes: NRI_0720 or NRI_0768 or NRI_0438 or NRI_0648 or NRI_0910

5. pyruvate:thiamin diphosphate acetaldehydetransferase (decarboxylating), EC 1.2.4.1, 2.2.1.6, 4.1.1.1
   H(+) + H(+) + pyruvate + Thiamine diphosphate <-> CO(2) + 2-Hydroxyethyl-ThPP  (intracellular)
   Genes: NRI_0720 or NRI_0768 or NRI_0438 or NRI_0648 or NRI_0910

6. pyruvate:ferredoxin 2-oxidoreductase (CoA-acetylating), EC 1.2.7.-, 1.2.7.1
   H(+) + CO(2) + reduced ferredoxin + acetyl-CoA(4-) <-> CoA + oxidized ferredoxin + pyruvate  (intracellular)
   Genes: NRI_0438 or NRI_0648 or NRI_0720 or NRI_0768 or NRI_0910

7. 2-oxoglutarate:ferredoxin oxidoreductase (decarboxylating), EC 1.2.7.3
   2 H(+) + CO(2) + 2 reduced ferredoxin + succinyl-CoA(5-) <-> CoA + 2 oxidized ferredoxin + 2-oxoglutarate  (intracellular)
   Genes: NRI_0438 or NRI_0525 or NRI_0553 or NRI_0648

8. Isocitrate:NAD+ oxidoreductase (decarboxylating), EC 1.1.1.286, 1.1.1.41
   NAD(+) + isocitrate(3-) <-> NADH(2-) + CO(2) + 2-oxoglutarate  (intracellular)
   Genes: NRI_0168

9. enzyme N6-(dihydrolipoyl)lysine:NAD+ oxidoreductase, EC 1.8.1.4
   H(+) + NADH(2-) + Enzyme N6-(lipoyl)lysine <-> dihydrolipoylprotein + NAD(+)  (intracellular)
   Genes: NRI_0438 or NRI_0648 or NRI_0525 or NRI_0553 or NRI_0720 or NRI_0768 or NRI_0910

10. acetyl-CoA:enzyme N6-(dihydrolipoyl)lysine S-acetyltransferase, EC 2.3.1.12
   dihydrolipoylprotein + acetyl-CoA(4-) <-> CoA + [Dihydrolipoyllysine-residue acetyltransferase] S-acetyldihydrolipoyllysine  (intracellular)
   Genes: NRI_0910 or NRI_0438 or NRI_0648 or NRI_0720 or NRI_0768

11. succinyl-CoA:enzyme N6-(dihydrolipoyl)lysine S-succinyltransferase, EC 2.3.1.61
   dihydrolipoylprotein + succinyl-CoA(5-) <-> CoA + [Dihydrolipoyllysine-residue succinyltransferase] S-succinyldihydrolipoyllysine  (intracellular)
   Genes: NRI_0525 or NRI_0438 or NRI_0553 or NRI_0648

12. (S)-malate:NAD+ oxidoreductase, EC 1.1.1.299, 1.1.1.37, 1.1.1.38
   H(+) + NADH(2-) + oxaloacetate <-> NAD(+) + (S)-malate  (intracellular)
   Genes: NRI_0913

13. (S)-malate hydro-lyase (fumarate-forming), EC 4.2.1.2
   H2O + fumarate(2-) <-> (S)-malate  (intracellular)
   Genes: NRI_0054

14. Isocitrate:NADP+ oxidoreductase, EC 1.1.1.42
   H(+) + oxalatosuccinate(3-) + NADPH <-> NADP(+) + isocitrate(3-)  (intracellular)
   Genes: NRI_0168

15. isocitrate hydro-lyase (cis-aconitate-forming), EC 4.2.1.3
   H2O + cis-aconitate(3-) <-> isocitrate(3-)  (intracellular)
   Genes: NRI_0573

16. citrate hydro-lyase (cis-aconitate-forming), EC 4.2.1.3, 4.2.1.4
   H2O + cis-aconitate(3-) <-> citrate  (intracellular)
   Genes: NRI_0573

17. acetyl-CoA:oxaloacetate C-acetyltransferase (thioester-hydrolysing), EC 2.3.3.1, 2.3.3.3, 4.1.3.7
   H2O + acetyl-CoA(4-) + oxaloacetate <-> H(+) + CoA + citrate  (intracellular)
   Genes: NRI_0705

18. acetyl-CoA:oxaloacetate C-acetyltransferase [(pro-S)-carboxymethyl-forming, ADP-phosphorylating], EC 2.3.3.8, 4.1.3.6
   CoA + citrate + ATP <-> acetyl-CoA(4-) + oxaloacetate + ADP + phosphate  (intracellular)
   Genes: NRI_0705

19. Succinate:CoA ligase (ADP-forming), EC 6.2.1.4, 6.2.1.5
   ADP + phosphate + succinyl-CoA(5-) <-> CoA + succinate(2-) + ATP  (intracellular)
   Genes: NRI_0241 or NRI_0242

20. Succinate:CoA ligase (GDP-forming), EC 6.2.1.4
   H(+) + CoA + succinate(2-) + GTP <-> GDP(2-) + phosphate + succinyl-CoA(5-)  (intracellular)
   Genes: NRI_0241 or NRI_0242

21. Succinate:CoA ligase (IDP-forming), EC 6.2.1.4
   H(+) + phosphate + IDP + succinyl-CoA(5-) <-> CoA + succinate(2-) + ITP(3-)  (intracellular)
   Genes: NRI_0241 or NRI_0242

22. Succinate:ubiquinone oxidoreductase, EC 1.3.5.1
   succinate(2-) + Ubiquinone <-> Ubiquinol + fumarate(2-)  (intracellular)
   Genes: NRI_0045 or NRI_0046 or NRI_0359 or NRI_0360 or NRI_0511

Genes: NRI_0720, NRI_0768, NRI_0438, NRI_0648, NRI_0910, NRI_0525, NRI_0553, NRI_0241, NRI_0242, NRI_0168, NRI_0054, NRI_0573, NRI_0705, NRI_0913, NRI_0045, NRI_0046, NRI_0359, NRI_0360, NRI_0511